One subsystem of Generated from BioCyc Pathway/Genome Database (eriwitt/SBMLComp), a genome-scale metabolic model of an organism or community that the file does not name: 3 reactions and 3 genes.
The model file names no subsystems; reactions are grouped by the subsystem or pathway that their identifiers have in BiGG, VMH, KEGG or MetaCyc, so a group may be only a fragment of its pathway.

1. RXN-7719, EC 1.8.1.4
   an [apo BCAA dehydrogenase E2 protein] N6-dihydrolipoyl-L-lysine + NAD+ <-> an [apo BCAA dehydrogenase E2 protein] N6-lipoyl-L-lysine + NADH + H+  (CCO-CYTOSOL)
   Genes: (SFUM_RS01540) or (SFUM_RS18330) or (SFUM_RS13720)

2. 1.2.4.4-RXN
   3-methyl-2-oxobutanoate + an [apo BCAA dehydrogenase E2 protein] N6-lipoyl-L-lysine + H+ -> an [apo BCAA dehydrogenase E2 protein] N6-S-[2-methylpropanoyl]dihydrolipoyl-L-lysine + CO2  (CCO-CYTOSOL)
   Genes: SFUM_RS01540

3. 2.3.1.168-RXN
   isobutanoyl-CoA + an [apo BCAA dehydrogenase E2 protein] N6-dihydrolipoyl-L-lysine <-> an [apo BCAA dehydrogenase E2 protein] N6-S-[2-methylpropanoyl]dihydrolipoyl-L-lysine + CoA  (CCO-CYTOSOL)
   Genes: SFUM_RS01540

Subsystem: 2-oxoisovalerate decarboxylation to isobutanoyl-CoA